# Cardiolipin Biosynthesis CL(22:5(4Z,7Z,10Z,13Z,16Z)/18:2(9Z,12Z)/22:5(4Z,7Z,10Z,13Z,16Z)/22:5(7Z,10Z,13Z,16Z,19Z)) (SMP0029939, PW030816)

Organism: Homo sapiens
Category: Metabolite Pathway / Metabolic

## Reactions
1. NADH + Dihydroxyacetone phosphate + Hydrogen Ion => NAD + Glycerol 3-phosphate; catalysed by Glycerol-3-phosphate dehydrogenase [NAD(+)], cytoplasmic (GPD1)
2. Osbondoyl-CoA + Glycerol 3-phosphate => Coenzyme A + LPA(22:5(4Z,7Z,10Z,13Z,16Z)/0:0); catalysed by Glycerol-3-phosphate acyltransferase 1, mitochondrial (GPAM)
3. Linoleoyl-CoA + LPA(22:5(4Z,7Z,10Z,13Z,16Z)/0:0) => PA(22:5(4Z,7Z,10Z,13Z,16Z)/18:2(9Z,12Z)) + Coenzyme A; catalysed by 1-acyl-sn-glycerol-3-phosphate acyltransferase epsilon (AGPAT5)
4. PA(22:5(4Z,7Z,10Z,13Z,16Z)/18:2(9Z,12Z)) + Cytidine triphosphate => CDP-DG(22:5(4Z,7Z,10Z,13Z,16Z)/18:2(9Z,12Z)) + Pyrophosphate; catalysed by Phosphatidate cytidylyltransferase 2 (CDS2); EC 2.7.7.41
5. CDP-DG(22:5(4Z,7Z,10Z,13Z,16Z)/18:2(9Z,12Z)) + Glycerol 3-phosphate => Cytidine monophosphate + PGP(22:5(4Z,7Z,10Z,13Z,16Z)/18:2(9Z,12Z)); catalysed by CDP-diacylglycerol--glycerol-3-phosphate 3-phosphatidyltransferase, mitochondrial (PGS1); EC 2.7.8.5
6. Water + PGP(22:5(4Z,7Z,10Z,13Z,16Z)/18:2(9Z,12Z)) => PG(22:5(4Z,7Z,10Z,13Z,16Z)/18:2(9Z,12Z)) + Phosphate; catalysed by Phosphatidylglycerophosphatase and protein-tyrosine phosphatase 1 (PTPMT1)
7. PG(22:5(4Z,7Z,10Z,13Z,16Z)/18:2(9Z,12Z)) + CDP-DG(22:5(4Z,7Z,10Z,13Z,16Z)/22:5(7Z,10Z,13Z,16Z,19Z)) => Cytidine monophosphate + CL(22:5(4Z,7Z,10Z,13Z,16Z)/18:2(9Z,12Z)/22:5(4Z,7Z,10Z,13Z,16Z)/22:5(7Z,10Z,13Z,16Z,19Z)); catalysed by Cardiolipin synthase (CRLS1)

## Linked pathways
Glycolysis via Dihydroxyacetone phosphate

## Proteins
Phosphatidate cytidylyltransferase 2 (CDS2, O95674); Cardiolipin synthase (CRLS1, Q9UJA2); CDP-diacylglycerol--glycerol-3-phosphate 3-phosphatidyltransferase, mitochondrial (PGS1, Q32NB8); Glycerol-3-phosphate acyltransferase 1, mitochondrial (GPAM, Q9HCL2); Glycerol-3-phosphate dehydrogenase [NAD(+)], cytoplasmic (GPD1, P21695); Phosphatidylglycerophosphatase and protein-tyrosine phosphatase 1 (PTPMT1, Q8WUK0); 1-acyl-sn-glycerol-3-phosphate acyltransferase epsilon (AGPAT5, Q9NUQ2)

## Metabolites
CDP-DG(22:5(4Z,7Z,10Z,13Z,16Z)/18:2(9Z,12Z)); CDP-DG(22:5(4Z,7Z,10Z,13Z,16Z)/22:5(7Z,10Z,13Z,16Z,19Z)); CL(22:5(4Z,7Z,10Z,13Z,16Z)/18:2(9Z,12Z)/22:5(4Z,7Z,10Z,13Z,16Z)/22:5(7Z,10Z,13Z,16Z,19Z)); Coenzyme A; Cytidine monophosphate; Cytidine triphosphate; Dihydroxyacetone phosphate; Glycerol 3-phosphate; Hydrogen Ion; LPA(22:5(4Z,7Z,10Z,13Z,16Z)/0:0); Linoleoyl-CoA; NAD; NADH; Osbondoyl-CoA; PA(22:5(4Z,7Z,10Z,13Z,16Z)/18:2(9Z,12Z)); PG(22:5(4Z,7Z,10Z,13Z,16Z)/18:2(9Z,12Z)); PGP(22:5(4Z,7Z,10Z,13Z,16Z)/18:2(9Z,12Z)); Phosphate; Pyrophosphate; Water

## Summary
Cardiolipin (CL) is an important component of the inner mitochondrial membrane where it constitutes about 20% of the total lipid composition. It is essential for the optimal function of numerous enzymes that are involved in mitochondrial energy metabolism. (Wikipedia) Cardiolipin biosynthesis occurs mainly in the mitochondria, but there also exists an alternative synthesis route for CDP-diacylglycerol that takes place in the endoplasmic reticulum. This second route may supplement this pathway. All membrane-localized enzymes are coloured dark green in the image. First, dihydroxyacetone phosphate (or glycerone phosphate) from glycolysis is used by the cytosolic enzyme glycerol-3-phosphate dehydrogenase [NAD(+)] to synthesize sn-glycerol 3-phosphate. Second, the mitochondrial outer membrane enzyme glycerol-3-phosphate acyltransferase esterifies an acyl-group to the sn-1 position of sn-glycerol 3-phosphate to form 1-acyl-sn-glycerol 3-phosphate (lysophosphatidic acid or LPA). Third, the enzyme 1-acyl-sn-glycerol-3-phosphate acyltransferase converts LPA into phosphatidic acid (PA or 1,2-diacyl-sn-glycerol 3-phosphate) by esterifying an acyl-group to the sn-2 position of the glycerol backbone. PA is then transferred to the inner mitochondrial membrane to continue cardiolipin synthesis. Fourth, magnesium-dependent phosphatidate cytidylyltransferase catalyzes the conversion of PA into CDP-diacylglycerol. Fifth, CDP-diacylglycerol--glycerol-3-phosphate 3-phosphatidyltransferase synthesizes phosphatidylglycerophosphate (PGP). Sixth, phosphatidylglycerophosphatase and protein-tyrosine phosphatase dephosphorylates PGP to form phosphatidylglycerol (PG). Last, cardiolipin synthase catalyzes the synthesis of cardiolipin by transferring a phosphatidyl group from a second CDP-diacylglycerol to PG. It requires a divalent metal cation cofactor.

## References
PMID 16678169, PMID 21173190, PMID 22409430, PMID 18238778, PMID 16460752, PMID 24549054, PMID 7772607, PMID 14702039, PMID 17974005